One subsystem of ecModel (SysBioChalmers/EnzymeConstrained_humanModels), a genome-scale metabolic model of Homo sapiens: 19 reactions and 10 genes.

- 4(R),8-dimethyl-nonanoyl-CoA + FAD => pmet_HMR_3522 in the mitochondria. (arm), encoded by ACADL or ACADM.
- 0.00012346 prot_P28330 [extracellular] + pmet_HMR_3522 [mitochondria] => 4(R),8-dimethyl-trans-2-nonenoyl-CoA [mitochondria] + FADH2 [mitochondria]. (No1), encoded by ACADL.
- 4(R),8-dimethyl-trans-2-nonenoyl-CoA [mitochondria] + H2O [mitochondria] + 4.9017e-08 prot_P30084 [extracellular] + 4.9017e-08 prot_P40939 [extracellular] + 4.9017e-08 prot_Q08426 [extracellular] => 3(S)-hydroxy-4(R),8-dimethyl-nonanoyl-CoA [mitochondria]. (No1), encoded by HADHA and EHHADH and ECHS1.
- 3(S)-hydroxy-4(R),8-dimethyl-nonanoyl-CoA [mitochondria] + NAD+ [mitochondria] + 1.5288e-07 prot_P40939 [extracellular] + 1.5288e-07 prot_Q16836 [extracellular] + 1.5288e-07 prot_Q99714 [extracellular] => 3-oxo-4(R),8-dimethyl-nonanoyl-CoA [mitochondria] + H+ [mitochondria] + NADH [mitochondria]. (No1), encoded by HSD17B10 and HADHA and HADH.
- 3-oxo-4(R),8-dimethyl-nonanoyl-CoA [mitochondria] + CoA [mitochondria] + 1.8769e-05 prot_P40939 [extracellular] + 1.8769e-05 prot_P42765 [extracellular] + 1.8769e-05 prot_P55084 [extracellular] => 2(R),6-dimethyl-heptanoyl-CoA [mitochondria] + acetyl-CoA [mitochondria]. (No1), encoded by HADHA and HADHB and ACAA2.
- 2(R),6-dimethyl-heptanoyl-CoA [mitochondria] + 4.5612e-06 prot_Q9UHK6 [extracellular] => 2(S),6-dimethyl-heptanoyl-CoA [mitochondria]. (No1), encoded by AMACR.
- 2(S),6-dimethyl-heptanoyl-CoA + FAD => pmet_HMR_3527 in the mitochondria. (arm), encoded by ACADL or ACADM.
- 0.00012346 prot_P28330 [extracellular] + pmet_HMR_3527 [mitochondria] => 2,6-dimethyl-trans-2-heptenoyl-CoA [mitochondria] + FADH2 [mitochondria]. (No1), encoded by ACADL.
- 2,6-dimethyl-trans-2-heptenoyl-CoA [mitochondria] + H2O [mitochondria] + 4.9017e-08 prot_P30084 [extracellular] + 4.9017e-08 prot_P40939 [extracellular] + 4.9017e-08 prot_Q08426 [extracellular] => 3(S)-hydroxy-2(S),6-dimethyl-heptanoyl-CoA [mitochondria]. (No1), encoded by HADHA and EHHADH and ECHS1.
- 3(S)-hydroxy-2(S),6-dimethyl-heptanoyl-CoA [mitochondria] + NAD+ [mitochondria] + 1.5288e-07 prot_P40939 [extracellular] + 1.5288e-07 prot_Q16836 [extracellular] + 1.5288e-07 prot_Q99714 [extracellular] => 3-oxo-(2S)-methylisocapryloyl-CoA [mitochondria] + H+ [mitochondria] + NADH [mitochondria]. (No1), encoded by HSD17B10 and HADHA and HADH.
- 3-oxo-(2S)-methylisocapryloyl-CoA [mitochondria] + CoA [mitochondria] + 1.8769e-05 prot_P40939 [extracellular] + 1.8769e-05 prot_P42765 [extracellular] + 1.8769e-05 prot_P55084 [extracellular] => 4-methyl-pentanoyl-CoA [mitochondria] + propanoyl-CoA [mitochondria]. (No1), encoded by HADHA and HADHB and ACAA2.
- 4-methyl-pentanoyl-CoA + FAD => pmet_HMR_3531 in the mitochondria. (arm), encoded by ACADL or ACADM.
- 0.00012346 prot_P28330 [extracellular] + pmet_HMR_3531 [mitochondria] => 4-methyl-trans-2-pentenoyl-CoA [mitochondria] + FADH2 [mitochondria]. (No1), encoded by ACADL.
- 4-methyl-trans-2-pentenoyl-CoA [mitochondria] + H2O [mitochondria] + 4.9017e-08 prot_P30084 [extracellular] + 4.9017e-08 prot_P40939 [extracellular] + 4.9017e-08 prot_Q08426 [extracellular] => 3(S)-hydroxy-4-methyl-pentanoyl-CoA [mitochondria]. (No1), encoded by HADHA and EHHADH and ECHS1.
- 3(S)-hydroxy-4-methyl-pentanoyl-CoA [mitochondria] + NAD+ [mitochondria] + 1.5288e-07 prot_P40939 [extracellular] + 1.5288e-07 prot_Q16836 [extracellular] + 1.5288e-07 prot_Q99714 [extracellular] => 3-oxo-4-methyl-pentanoyl-CoA [mitochondria] + H+ [mitochondria] + NADH [mitochondria]. (No1), encoded by HSD17B10 and HADHA and HADH.
- 3-oxo-4-methyl-pentanoyl-CoA [mitochondria] + CoA [mitochondria] + 1.8769e-05 prot_P40939 [extracellular] + 1.8769e-05 prot_P42765 [extracellular] + 1.8769e-05 prot_P55084 [extracellular] => acetyl-CoA [mitochondria] + isobutyryl-CoA [mitochondria]. (No1), encoded by HADHA and HADHB and ACAA2.
- 1.4468e-05 prot_P11310 [extracellular] + pmet_HMR_3531 [mitochondria] => 4-methyl-trans-2-pentenoyl-CoA [mitochondria] + FADH2 [mitochondria]. (No2), encoded by ACADM.
- 1.4468e-05 prot_P11310 [extracellular] + pmet_HMR_3527 [mitochondria] => 2,6-dimethyl-trans-2-heptenoyl-CoA [mitochondria] + FADH2 [mitochondria]. (No2), encoded by ACADM.
- 1.4468e-05 prot_P11310 [extracellular] + pmet_HMR_3522 [mitochondria] => 4(R),8-dimethyl-trans-2-nonenoyl-CoA [mitochondria] + FADH2 [mitochondria]. (No2), encoded by ACADM.

Subsystem: Beta oxidation of branched-chain fatty acids (mitochondrial)